Pathway: Lipoic acid metabolism - Haloferax volcanii wsp1
KEGG pathway hale00785
Organism: Haloferax volcanii wsp1 (Prokaryotes > Archaea > Methanobacteriota > Haloferax)
Genes are placed on KEGG's reference pathway by orthology. The organism may not use every step.
Class: Metabolism > Metabolism of cofactors and vitamins

Pyruvate oxidation, pyruvate => acetyl-CoA (module M00307, complete in this genome):
Step 1: Pyruvate + Thiamin diphosphate => 2-(alpha-Hydroxyethyl)thiamine diphosphate. Pyruvate + Thiamin diphosphate <=> 2-(alpha-Hydroxyethyl)thiamine diphosphate + CO2 (R00014, EC 1.2.4.1). Catalysed by pyruvate dehydrogenase E1 component subunit alpha: pdhA (G3A49_00085), G3A49_14485; pyruvate dehydrogenase E1 component subunit beta: G3A49_00090.
Step 2: 2-(alpha-Hydroxyethyl)thiamine diphosphate + Enzyme N6-(lipoyl)lysine <=> [Dihydrolipoyllysine-residue acetyltransferase] S-acetyldihydrolipoyllysine + Thiamin diphosphate (R03270, EC 1.2.4.1). Catalysed by pyruvate dehydrogenase E1 component subunit alpha: pdhA, G3A49_14485; pyruvate dehydrogenase E1 component subunit beta: G3A49_00090.
Step 3: [Dihydrolipoyllysine-residue acetyltransferase] S-acetyldihydrolipoyllysine => Acetyl-CoA + Enzyme N6-(dihydrolipoyl)lysine. Acetyl-CoA + Enzyme N6-(dihydrolipoyl)lysine <=> CoA + [Dihydrolipoyllysine-residue acetyltransferase] S-acetyldihydrolipoyllysine (R02569, EC 2.3.1.12). Catalysed by pyruvate dehydrogenase E2 component (dihydrolipoyllysine-residue acetyltransferase): G3A49_00095.
* Alternative to steps 1-3: Pyruvate => Acetyl-CoA. Pyruvate + CoA + NAD+ <=> Acetyl-CoA + CO2 + NADH + H+ (R00209, EC 1.2.1.104). Catalysed by pyruvate dehydrogenase E1 component subunit alpha: pdhA, G3A49_14485; pyruvate dehydrogenase E1 component subunit beta: G3A49_00090; dihydrolipoyl dehydrogenase: lpdA (G3A49_00100); pyruvate dehydrogenase E2 component (dihydrolipoyllysine-residue acetyltransferase): G3A49_00095. Alternatively: 2 Reduced ferredoxin + Acetyl-CoA + CO2 + 2 H+ <=> 2 Oxidized ferredoxin + Pyruvate + CoA (R01196, EC 1.2.7.1). Catalysed by pyruvate ferredoxin oxidoreductase alpha subunit: G3A49_09725; pyruvate ferredoxin oxidoreductase beta subunit: G3A49_09720.
Step 4: Enzyme N6-(dihydrolipoyl)lysine <=> Enzyme N6-(lipoyl)lysine. Enzyme N6-(dihydrolipoyl)lysine + NAD+ <=> Enzyme N6-(lipoyl)lysine + NADH + H+ (R07618, EC 1.8.1.4). Catalysed by dihydrolipoyl dehydrogenase: lpdA.

Glycine cleavage system (module M00621, complete in this genome):
Step 1: Glycine + Lipoylprotein <=> [Protein]-S8-aminomethyldihydrolipoyllysine + CO2 (R03425, EC 1.4.4.2). Catalysed by glycine cleavage system P protein (glycine dehydrogenase) subunit 1: G3A49_15225; glycine cleavage system P protein (glycine dehydrogenase) subunit 2: G3A49_15220.
Step 2: [Protein]-S8-aminomethyldihydrolipoyllysine + Tetrahydrofolate <=> Dihydrolipoylprotein + 5,10-Methylenetetrahydrofolate + Ammonia (R04125, EC 2.1.2.10). Catalysed by glycine cleavage system T protein (aminomethyltransferase): gcvT (G3A49_15235), G3A49_02080.
Step 3: Dihydrolipoylprotein <=> Lipoylprotein. Dihydrolipoylprotein + NAD+ <=> Lipoylprotein + NADH + H+ (R03815, EC 1.8.1.4). Catalysed by dihydrolipoyl dehydrogenase: lpdA.
Step 4: From the substrate of step 2: Glycine + Tetrahydrofolate => Ammonia + 5,10-Methylenetetrahydrofolate. Glycine + Tetrahydrofolate + NAD+ <=> 5,10-Methylenetetrahydrofolate + Ammonia + CO2 + NADH + H+ (R01221, EC 1.4.1.27). Catalysed by glycine cleavage system P protein (glycine dehydrogenase) subunit 1: G3A49_15225; glycine cleavage system P protein (glycine dehydrogenase) subunit 2: G3A49_15220; dihydrolipoyl dehydrogenase: lpdA; glycine cleavage system T protein (aminomethyltransferase): gcvT, G3A49_02080; glycine cleavage system H protein: gcvH (G3A49_15230).

Lipoic acid biosynthesis, plants and bacteria, octanoyl-ACP => dihydrolipoyl-E2/H (module M00881, partly present):
Step 1: Octanoyl-[acp] => [Lipoyl-carrier protein E2]-N6-octanoyl-L-lysine. Reaction R12427. No gene is listed for this step.
Step 2: [Lipoyl-carrier protein E2]-N6-octanoyl-L-lysine => Enzyme N6-(dihydrolipoyl)lysine. [Lipoyl-carrier protein E2]-N6-octanoyl-L-lysine + [Fe-S] cluster scaffold protein carrying a [4Fe-4S]2+ cluster + 2 S-Adenosyl-L-methionine + 2 Reduced [2Fe-2S] ferredoxin + 8 H+ <=> Enzyme N6-(dihydrolipoyl)lysine + [Fe-S] cluster scaffold protein + 2 Hydrogen sulfide + 4 Fe2+ + 2 L-Methionine + 2 5'-Deoxyadenosine + 2 Oxidized [2Fe-2S] ferredoxin (R12423, EC 2.8.1.8). Catalysed by lipoyl synthase: lipA (G3A49_00080).
Step 3: From the substrate of step 1: Octanoyl-[acp] => [Glycine cleavage system H]-N6-octanoyl-L-lysine. Reaction R12428. No gene is listed for this step.
Step 4: [Glycine cleavage system H]-N6-octanoyl-L-lysine => Dihydrolipoylprotein. [Glycine cleavage system H]-N6-octanoyl-L-lysine + [Fe-S] cluster scaffold protein carrying a [4Fe-4S]2+ cluster + 2 S-Adenosyl-L-methionine + 2 Reduced [2Fe-2S] ferredoxin + 8 H+ <=> Dihydrolipoylprotein + [Fe-S] cluster scaffold protein + 2 Hydrogen sulfide + 4 Fe2+ + 2 L-Methionine + 2 5'-Deoxyadenosine + 2 Oxidized [2Fe-2S] ferredoxin (R12424, EC 2.8.1.8). Catalysed by lipoyl synthase: lipA.

Further reactions:
* Dihydrolipoylprotein => Enzyme N6-(dihydrolipoyl)lysine. Dihydrolipoylprotein + Lipoyl-carrier protein E2 <=> Glycine cleavage system H + Enzyme N6-(dihydrolipoyl)lysine (R12432, EC 2.3.1.204). Catalysed by lipoyl-[GcvH]:protein N-lipoyltransferase: G3A49_12090.
* (R)-Lipoate => Lipoyl-AMP. ATP + (R)-Lipoate <=> Diphosphate + Lipoyl-AMP (R07770, EC 6.3.1.20). Catalysed by lipoate---protein ligase: G3A49_02900.
* Octanoic acid => [Lipoyl-carrier protein E2]-N6-octanoyl-L-lysine. ATP + Octanoic acid + Lipoyl-carrier protein E2 <=> [Lipoyl-carrier protein E2]-N6-octanoyl-L-lysine + AMP + Diphosphate (R12429, EC 6.3.1.20). Catalysed by lipoate---protein ligase: G3A49_02900.
* (R)-Lipoate => Lipoylprotein. ATP + (R)-Lipoate + Glycine cleavage system H <=> Lipoylprotein + AMP + Diphosphate (R12433, EC 6.3.1.20). Catalysed by lipoate---protein ligase: G3A49_02900.
* Dihydrolipoate => Dihydrolipoyl-AMP. ATP + Dihydrolipoate <=> Dihydrolipoyl-AMP + Diphosphate (R12434). Catalysed by lipoate---protein ligase: G3A49_02900.
* (R)-Lipoate => Enzyme N6-(lipoyl)lysine. ATP + (R)-Lipoate + Lipoyl-carrier protein E2 <=> Enzyme N6-(lipoyl)lysine + AMP + Diphosphate (R12449, EC 6.3.1.20). Catalysed by lipoate---protein ligase: G3A49_02900.

Modules complete in this genome:
* Glycine cleavage system (M00621)
* Pyruvate oxidation, pyruvate => acetyl-CoA (M00307)
